One subsystem of SRR9222001.asm1 (Gibbons-Lab/2021_microbiome_course_data), a genome-scale metabolic model of an organism or community that the file does not name: 31 reactions and 12 genes.
The model file names no subsystems; reactions are grouped by the subsystem or pathway that their identifiers have in BiGG, VMH, KEGG or MetaCyc, so a group may be only a fragment of its pathway.

1. Adenylate kinase (Inorganic triphosphate), EC 2.7.4.3
   AMP + Inorganic triphosphate <=> ADP + Diphosphate  (cytosol)
   Genes: k141_233_54

2. Adenylate kinase (Inorganic triphosphate)
   AMP + Inorganic triphosphate <=> ADP + Diphosphate  (cytosol)
   Genes: k141_233_54

3. NCAIR synthetase and NCAIR mutase
   5-amino-1-(5-phospho-D-ribosyl)imidazole + ATP + Bicarbonate => 5-amino-1-(5-phospho-D-ribosyl)imidazole-4-carboxylate + ADP + H+ + Phosphate  (cytosol)
   Genes: k141_285_5

4. ATP pyridoxal 5'-phosphotransferase
   ATP + Pyridoxamine => ADP + Pyridoxamine 5'-phosphate + H+  (cytosol)
   Genes: k141_291_284

5. DTTP cytidine 5'-phosphotransferase
   Cytidine + DTTP <=> CMP + DTDP + H+  (cytosol)
   Genes: k141_291_469

6. CMP deaminase, EC 3.5.4.12
   CMP + H2O + H+ => Ammonium + UMP  (cytosol)
   Genes: k141_40_169

7. CTP synthase  NH3, EC 6.3.4.2
   ATP + Ammonium + UTP => ADP + CTP + 2 H+ + Phosphate  (cytosol)
   Genes: k141_222_28

8. Cytidine kinase (ATP)
   ATP + Cytidine => ADP + CMP + H+  (cytosol)
   Genes: k141_291_469

9. Cytidine kinase (GTP)
   Cytidine + GTP => CMP + GDP + H+  (cytosol)
   Genes: k141_291_469

10. Cytidylate kinase (dCMP,dGTP)
   Cytidine + DGTP <=> CMP + DGDP + H+  (cytosol)
   Genes: k141_291_469

11. DATP cytidine 5'-phosphotransferase
   Cytidine + DATP => CMP + DADP + H+  (cytosol)
   Genes: k141_291_469

12. DATP uridine 5'-phosphotransferase
   DATP + Uridine => DADP + UMP + H+  (cytosol)
   Genes: k141_291_469

13. DCTP cytidine 5'-phosphotransferase
   Cytidine + DCTP => CMP + DCDP + H+  (cytosol)
   Genes: k141_291_469

14. DGTP uridine 5'-phosphotransferase
   DGTP + Uridine => DGDP + UMP + H+  (cytosol)
   Genes: k141_291_469

15. Dihydoorotic acid dehydrogenase NAD
   (S)-Dihydroorotate + Nicotinamide adenine dinucleotide => H+ + Nicotinamide adenine dinucleotide - reduced + Orotate  (cytosol)
   Genes: k141_291_237

16. Deoxyribokinase
   ATP + Deoxyribose => 2-Deoxy-D-ribose 5-phosphate + ADP + H+  (cytosol)
   Genes: k141_231_37

17. DTTP uridine 5'-phosphotransferase
   DTTP + Uridine => DTDP + UMP + H+  (cytosol)
   Genes: k141_291_469

18. DUTP cytidine 5'-phosphotransferase
   Cytidine + DUTP => CMP + DUDP + H+  (cytosol)
   Genes: k141_291_469

19. DUTP uridine 5'-phosphotransferase
   DUTP + Uridine => DUDP + UMP + H+  (cytosol)
   Genes: k141_291_469

20. Glutamyl-tRNA synthetase
   ATP + L-Glutamate + TRNA (Glu) => AMP + L-Glutamyl-tRNA(Glu) + Diphosphate  (cytosol)
   Genes: k141_306_157

21. 5-Methylcytosine aminohydrolase, EC 3.5.4.1
   5-Methylcytosine + H2O + H+ => Ammonium + Thymine  (cytosol)
   Genes: k141_154_16

22. Thymidine kinase (ATP:thymidine)
   ATP + Thymidine => ADP + DTMP + H+  (cytosol)
   Genes: k141_291_567

23. UTP cytidine 5'-phosphotransferase
   Cytidine + UTP => CMP + UDP + H+  (cytosol)
   Genes: k141_291_469

24. DCTP uridine 5'-phosphotransferase
   DCTP + Uridine => DCDP + UMP + H+  (cytosol)
   Genes: k141_291_469

25. UTP uridine 5'-phosphotransferase
   Uridine + UTP => UDP + UMP + H+  (cytosol)
   Genes: k141_291_469

26. Uridine kinase (ATP:Uridine)
   ATP + Uridine => ADP + UMP + H+  (cytosol)
   Genes: k141_291_469

27. Uridine kinase (GTP:Uridine)
   GTP + Uridine => GDP + UMP + H+  (cytosol)
   Genes: k141_291_469

28. Uridine kinase (ITP:Uridine)
   ITP + Uridine => IDP + UMP + H+  (cytosol)
   Genes: k141_291_469

29. ITP cytidine 5'-phosphotransferase
   Cytidine + ITP => CMP + IDP + H+  (cytosol)
   Genes: k141_82_91

30. Deoxyuridine kinase (ATP:Deoxyuridine)
   ATP + Deoxyuridine => ADP + DUMP + H+  (cytosol)
   Genes: k141_291_567

31. 5'-nucleotidase (dUMP)
   DUMP + H2O => Deoxyuridine + Phosphate  (cytosol)
   Genes: k141_291_567

Genes: k141_233_54, k141_285_5, k141_291_284, k141_291_469, k141_40_169, k141_222_28, k141_291_237, k141_231_37, k141_291_567, k141_306_157, k141_154_16, k141_82_91

Subsystem: Nucleotide Metabolism